One subsystem of AGORA 1.03 Butyrivibrio fibrisolvens 16/4, a genome-scale metabolic model of Butyrivibrio fibrisolvens 16/4: 3 reactions and 4 genes.

reaction | equation | compartment | EC | gene rule | PMID
prephenate dehydrogenase | NAD+ + Prephenate => 3-(4-hydroxyphenyl)pyruvate + CO2 + NADH | cytosol | 1.3.1.12 | 657324.3.peg.1593 | -
Tyrosine Transaminase | 2-Oxoglutarate + L-tyrosine <=> 3-(4-hydroxyphenyl)pyruvate + L-glutamate(1-) | cytosol | 2.6.1.1, 2.6.1.5, 2.6.1.57 | (657324.3.peg.674 and 657324.3.peg.675) or 657324.3.peg.2094 | -
PrephenateNADP+ oxidoreductase(decarboxylating) | NADP+ + Prephenate => 3-(4-hydroxyphenyl)pyruvate + CO2 + NADPH | cytosol | 1.3.1.13 | 657324.3.peg.1593 | -

Subsystem: Tyrosine metabolism